# De Novo Triacylglycerol Biosynthesis TG(20:0/i-14:0/15:0) (SMP0159864)

Organism: Bos taurus
Category: Metabolite Pathway / Metabolic
Propagated by homology from SMP0034132

## Summary
A triglyceride (TG, triacylglycerol, TAG, or triacylglyceride) is an ester derived from glycerol and three fatty acids. Triglycerides are the main constituents of body fat in humans and other animals, as well as vegetable fat. They are also present in the blood to enable the bidirectional transference of adipose fat and blood glucose from the liver, and are a major component of human skin oils. (Wikipedia) De novo biosynthesis of triglycerides is also known as the phosphatidic acid pathway, and it is mainly associated with the liver and adipose tissue. All membrane-localized enzymes are coloured dark green in the image. First, dihydroxyacetone phosphate (or glycerone phosphate) from glycolysis is used by the cytosolic enzyme glycerol-3-phosphate dehydrogenase [NAD(+)] to synthesize sn-glycerol 3-phosphate. Second, the mitochondrial outer membrane enzyme glycerol-3-phosphate acyltransferase esterifies an acyl-group to the sn-1 position of sn-glycerol 3-phosphate to form 1-acyl-sn-glycerol 3-phosphate (lysophosphatidic acid or LPA). The next three steps are localized to the endoplasmic reticulum membrane. The enzyme 1-acyl-sn-glycerol-3-phosphate acyltransferase converts LPA into phosphatidic acid (1,2-diacyl-sn-glycerol 3-phosphate) by esterifying an acyl-group to the sn-2 position of the glycerol backbone. Next, magnesium-dependent phosphatidate phosphatase catalyzes the conversion of phosphatidic acid into diacylglycerol. Last, the enzyme diacylglycerol O-acyltransferase synthesizes triacylglycerol from diacylglycerol and a fatty acyl-CoA.

## Reactions among these elements
1. Dihydroxyacetone phosphate + NADH => Glycerol 3-phosphate + NAD; enzyme: Glycerol-3-phosphate dehydrogenase [NAD(+)], cytoplasmic (GPD1)
2. Eicosanoyl-CoA + Glycerol 3-phosphate => Coenzyme A + LysoPA(20:0/0:0); enzyme: Glycerol-3-phosphate acyltransferase (GNPAT)
3. LysoPA(20:0/0:0) + Isotetradecanoyl-CoA => Coenzyme A + PA(20:0/i-14:0); enzyme: 1-Acyl-sn-glycerol-3-phosphate acyltransferase (AGPAT1)
4. PA(20:0/i-14:0) + Water => DG(20:0/i-14:0/0:0) + Phosphate; enzyme: Phosphatidate phosphatase
5. DG(20:0/i-14:0/0:0) + Pentadecanoyl-CoA => TG(20:0/i-14:0/15:0) + Coenzyme A; enzyme: Diacylglycerol O-acyltransferase

## Proteins
Glycerol-3-phosphate dehydrogenase [NAD(+)], cytoplasmic (GPD1, Q5EA88)

## Metabolites
Coenzyme A; DG(20:0/i-14:0/0:0); Dihydroxyacetone phosphate; Eicosanoyl-CoA; Glycerol 3-phosphate; Hydrogen Ion; Isotetradecanoyl-CoA; LysoPA(20:0/0:0); NAD; NADH; PA(20:0/i-14:0); Pentadecanoyl-CoA; Phosphate; TG(20:0/i-14:0/15:0); Water

## References
PMID 16305752, PMID 16276094, PMID 11860120, PMID 19393038, PMID 11827942, PMID 12077321